43995.0 (lanl/friendlyNets): One carbon pool by folate
Organism: Johnsonella ignava
10 reactions and 8 genes.
The model file names no subsystems; reactions are grouped by the subsystem or pathway that their identifiers have in BiGG, VMH, KEGG or MetaCyc, so a group may be only a fragment of its pathway.

1. 5-methyltetrahydrofolate:NADP+ oxidoreductase (rxn00910_c0), EC 1.5.1.20
   5-Methyltetrahydrofolate + NADP <=> 5-10-Methylenetetrahydrofolate + NADPH + H+  (cytosol)
   Genes: EHI56611.1

2. 5,10-methylenetetrahydrofolate:NADP+ oxidoreductase (rxn00907_c0), EC 1.5.1.5
   NADP + 5-10-Methylenetetrahydrofolate <=> 5-10-Methenyltetrahydrofolate + NADPH  (cytosol)
   Genes: EHI55936.1

3. 5,10-Methenyltetrahydrofolate 5-hydrolase(decyclizing) (rxn01211_c0), EC 3.5.4.9
   H2O + 5-10-Methenyltetrahydrofolate <=> H+ + 10-Formyltetrahydrofolate  (cytosol)
   Genes: EHI55936.1

4. 5-Formiminotetrahydrofolate ammonia-lyase (cyclizing) (rxn01654_c0), EC 4.3.1.4
   NH3 + 5-10-Methenyltetrahydrofolate => 5-Formiminotetrahydrofolate + 2 H+  (cytosol)
   Genes: EHI55937.1

5. rxn03005 (rxn03005_c0), EC 2.1.2.2
   N-Formyl-GAR + 2 H+ + Tetrahydrofolate <=> GAR + H2O + 5-10-Methenyltetrahydrofolate  (cytosol)
   Genes: EHI54972.1

6. S-Aminomethyldihydrolipoylprotein:(6S)-tetrahydrofolate aminomethyltransferase (ammonia-forming) (rxn01652_c0), EC 2.1.2.10
   H2O + 5-10-Methenyltetrahydrofolate <=> H+ + 5-Formyltetrahydrofolate  (cytosol)
   Genes: EHI56624.1

7. 5-Formyltetrahydrofolate cyclo-ligase (ADP-forming) (rxn01653_c0), EC 6.3.3.2
   5-Formyltetrahydrofolate + ATP => ADP + Phosphate + 5-10-Methenyltetrahydrofolate  (cytosol)
   Genes: EHI56161.1

8. Formate:tetrahydrofolate ligase (ADP-forming) (rxn00690_c0), EC 6.3.4.3
   ATP + Formate + Tetrahydrofolate => ADP + Phosphate + 10-Formyltetrahydrofolate  (cytosol)
   Genes: EHI55938.1

9. 5,6,7,8-Tetrahydrofolate:NADP+ oxidoreductase (rxn00686_c0), EC 1.5.1.3
   NADP + Tetrahydrofolate <=> NADPH + H+ + Dihydrofolate  (cytosol)
   Genes: EHI56607.1

10. Dihydrofolate:NADP+ oxidoreductase (rxn01602_c0), EC 1.5.1.3
   Dihydrofolate + NADP <=> Folate + NADPH + H+  (cytosol)
   Genes: EHI56607.1

Genes: EHI56611.1, EHI55936.1, EHI55937.1, EHI56161.1, EHI55938.1, EHI54972.1, EHI56624.1, EHI56607.1